Glycerolipid metabolism in Saccharomyces cerevisiae S288C
Subsystem of Results_151012_ethanol_0.25_iMM904_NADcorrected_1127_FTHFLm_YPEtoh (tlawrence3/Tasmanian-Devil), a genome-scale metabolic model of Saccharomyces cerevisiae S288C. It holds 3 reactions and 5 genes.
The model file names no subsystems; reactions are grouped by the subsystem or pathway that their identifiers have in BiGG, VMH, KEGG or MetaCyc, so a group may be only a fragment of its pathway.

1. Glycerol 3 phosphate dehydrogenase  FAD   mitochondrial (R_G3PDm), EC 1.1.5.3, 1.1.99.5
   FAD + Glycerol 3 phosphate → Dihydroxyacetone_phosphate + FADH2  (mitochondrion)
   Genes: GUT2

2. Phosphatidylcholine diacylglycerol acyltransferase (R_PCDAGAT)
   1 2 Diacylglycerol yeast specific + Phosphatidylcholine yeast specific → 1 Acyl sn glycerol 3 phosphocholine yeast specific + triglyceride yeast specific  (cytosol)
   Genes: LRO1

3. Triglycerol synthesis (R_TRIGS_SC)
   0.01 1 2 Diacylglycerol yeast specific + 0.02 Decanoyl CoA n C100CoA + 0.06 Dodecanoyl CoA n C120CoA + 0.17 Hexadecenoyl CoA n C161CoA + 0.09 Octadecynoyl CoA n C182CoA + 0.24 Octadecenoyl CoA n C181CoA + 0.27 Palmitoyl CoA n C160CoA + 0.05 Stearoyl CoA n C180CoA + 0.1 Tetradecanoyl CoA n C140CoA → Coenzyme_A + 0.01 triglyceride yeast specific  (cytosol)
   Genes: DGA1 or ARE1 or ARE2